A KEGG organism pathway
Organism: Streptococcus parasanguinis FW213 (Prokaryotes > Bacteria > Bacilli > Streptococcus) (part 1 of 4)
Projected from a reference pathway through KEGG orthologs, so not all of it need apply to this organism.

Reaction sequence 1
1) Acetyl-[acyl-carrier protein] + Malonyl-[acyl-carrier protein] <=> Acetoacetyl-[acp]. Acetyl-[acyl-carrier protein] + Malonyl-[acyl-carrier protein] <=> Acetoacetyl-[acp] + CO2 + Acyl-carrier protein (R04355, EC 2.3.1.179). Catalysed by 3-oxoacyl-[acyl-carrier-protein] synthase II: fabF (Spaf_0158).
2) Acetoacetyl-[acp] <=> (3R)-3-Hydroxybutanoyl-[acyl-carrier protein]. (3R)-3-Hydroxybutanoyl-[acyl-carrier protein] + NADP+ <=> Acetoacetyl-[acp] + NADPH + H+ (R04533, EC 1.1.1.100). Catalysed by 3-oxoacyl-[acyl-carrier protein] reductase: fabG (Spaf_0157), fabG2 (Spaf_0663).
3) (3R)-3-Hydroxybutanoyl-[acyl-carrier protein] <=> But-2-enoyl-[acyl-carrier protein]. (3R)-3-Hydroxybutanoyl-[acyl-carrier protein] <=> But-2-enoyl-[acyl-carrier protein] + H2O (R04428, EC 4.2.1.59). Catalysed by 3-hydroxyacyl-[acyl-carrier-protein] dehydratase: fabZ (Spaf_0160).
4) But-2-enoyl-[acyl-carrier protein] <=> Butyryl-[acp]. Butyryl-[acp] + NAD+ <=> But-2-enoyl-[acyl-carrier protein] + NADH + H+ (R04429, EC 1.3.1.9). Catalysed by enoyl-[acyl-carrier protein] reductase II: fabK (Spaf_0155).
5) Butyryl-[acp] + Malonyl-[acyl-carrier protein] <=> 3-Oxohexanoyl-[acp]. Butyryl-[acp] + Malonyl-[acyl-carrier protein] <=> 3-Oxohexanoyl-[acp] + CO2 + Acyl-carrier protein (R04952, EC 2.3.1.179). Catalysed by 3-oxoacyl-[acyl-carrier-protein] synthase II: fabF.
6) 3-Oxohexanoyl-[acp] <=> (3R)-3-Hydroxyhexanoyl-[acyl-carrier protein]. (3R)-3-Hydroxyhexanoyl-[acyl-carrier protein] + NADP+ <=> 3-Oxohexanoyl-[acp] + NADPH + H+ (R04953, EC 1.1.1.100). Catalysed by 3-oxoacyl-[acyl-carrier protein] reductase: fabG, fabG2.
7) (3R)-3-Hydroxyhexanoyl-[acyl-carrier protein] <=> trans-Hex-2-enoyl-[acp]. (3R)-3-Hydroxyhexanoyl-[acyl-carrier protein] <=> trans-Hex-2-enoyl-[acp] + H2O (R04954, EC 4.2.1.59). Catalysed by 3-hydroxyacyl-[acyl-carrier-protein] dehydratase: fabZ.
8) trans-Hex-2-enoyl-[acp] <=> Hexanoyl-[acp]. Hexanoyl-[acp] + NAD+ <=> trans-Hex-2-enoyl-[acp] + NADH + H+ (R04955, EC 1.3.1.9). Catalysed by enoyl-[acyl-carrier protein] reductase II: fabK.
9) Hexanoyl-[acp] + Malonyl-[acyl-carrier protein] <=> 3-Oxooctanoyl-[acp]. Hexanoyl-[acp] + Malonyl-[acyl-carrier protein] <=> 3-Oxooctanoyl-[acp] + CO2 + Acyl-carrier protein (R04957, EC 2.3.1.179). Catalysed by 3-oxoacyl-[acyl-carrier-protein] synthase II: fabF.
10) 3-Oxooctanoyl-[acp] <=> (3R)-3-Hydroxyoctanoyl-[acyl-carrier protein]. (3R)-3-Hydroxyoctanoyl-[acyl-carrier protein] + NADP+ <=> 3-Oxooctanoyl-[acp] + NADPH + H+ (R04536, EC 1.1.1.100). Catalysed by 3-oxoacyl-[acyl-carrier protein] reductase: fabG, fabG2.
11) (3R)-3-Hydroxyoctanoyl-[acyl-carrier protein] <=> trans-Oct-2-enoyl-[acp]. (3R)-3-Hydroxyoctanoyl-[acyl-carrier protein] <=> trans-Oct-2-enoyl-[acp] + H2O (R04537, EC 4.2.1.59). Catalysed by 3-hydroxyacyl-[acyl-carrier-protein] dehydratase: fabZ.
12) trans-Oct-2-enoyl-[acp] <=> Octanoyl-[acp]. Octanoyl-[acp] + NAD+ <=> trans-Oct-2-enoyl-[acp] + NADH + H+ (R04958, EC 1.3.1.9). Catalysed by enoyl-[acyl-carrier protein] reductase II: fabK.
13) Octanoyl-[acp] + Malonyl-[acyl-carrier protein] <=> 3-Oxodecanoyl-[acp]. Octanoyl-[acp] + Malonyl-[acyl-carrier protein] <=> 3-Oxodecanoyl-[acp] + CO2 + Acyl-carrier protein (R04960, EC 2.3.1.179). Catalysed by 3-oxoacyl-[acyl-carrier-protein] synthase II: fabF.
14) 3-Oxodecanoyl-[acp] <=> (3R)-3-Hydroxydecanoyl-[acyl-carrier protein]. (3R)-3-Hydroxydecanoyl-[acyl-carrier protein] + NADP+ <=> 3-Oxodecanoyl-[acp] + NADPH (R04534, EC 1.1.1.100). Catalysed by 3-oxoacyl-[acyl-carrier protein] reductase: fabG, fabG2.
15) (3R)-3-Hydroxydecanoyl-[acyl-carrier protein] <=> trans-Dec-2-enoyl-[acp]. (3R)-3-Hydroxydecanoyl-[acyl-carrier protein] <=> trans-Dec-2-enoyl-[acp] + H2O (R04535, EC 4.2.1.59). Catalysed by 3-hydroxyacyl-[acyl-carrier-protein] dehydratase: fabZ.
16) trans-Dec-2-enoyl-[acp] <=> Decanoyl-[acp]. Decanoyl-[acp] + NAD+ <=> trans-Dec-2-enoyl-[acp] + NADH + H+ (R04961, EC 1.3.1.9). Catalysed by enoyl-[acyl-carrier protein] reductase II: fabK.
17) Decanoyl-[acp] + Malonyl-[acyl-carrier protein] <=> 3-Oxododecanoyl-[acp]. Decanoyl-[acp] + Malonyl-[acyl-carrier protein] <=> 3-Oxododecanoyl-[acp] + CO2 + Acyl-carrier protein (R04963, EC 2.3.1.179). Catalysed by 3-oxoacyl-[acyl-carrier-protein] synthase II: fabF.
18) 3-Oxododecanoyl-[acp] <=> (3R)-3-Hydroxydodecanoyl-[acyl-carrier protein]. (3R)-3-Hydroxydodecanoyl-[acyl-carrier protein] + NADP+ <=> 3-Oxododecanoyl-[acp] + NADPH + H+ (R04964, EC 1.1.1.100). Catalysed by 3-oxoacyl-[acyl-carrier protein] reductase: fabG, fabG2.
19) (3R)-3-Hydroxydodecanoyl-[acyl-carrier protein] <=> trans-Dodec-2-enoyl-[acp]. (3R)-3-Hydroxydodecanoyl-[acyl-carrier protein] <=> trans-Dodec-2-enoyl-[acp] + H2O (R04965, EC 4.2.1.59). Catalysed by 3-hydroxyacyl-[acyl-carrier-protein] dehydratase: fabZ.
20) trans-Dodec-2-enoyl-[acp] <=> Dodecanoyl-[acyl-carrier protein]. Dodecanoyl-[acyl-carrier protein] + NAD+ <=> trans-Dodec-2-enoyl-[acp] + NADH + H+ (R04724, EC 1.3.1.9). Catalysed by enoyl-[acyl-carrier protein] reductase II: fabK.
21) Dodecanoyl-[acyl-carrier protein] + Malonyl-[acyl-carrier protein] <=> 3-Oxotetradecanoyl-[acp]. Dodecanoyl-[acyl-carrier protein] + Malonyl-[acyl-carrier protein] <=> 3-Oxotetradecanoyl-[acp] + CO2 + Acyl-carrier protein (R04726, EC 2.3.1.179). Catalysed by 3-oxoacyl-[acyl-carrier-protein] synthase II: fabF.
22) 3-Oxotetradecanoyl-[acp] <=> (3R)-3-Hydroxytetradecanoyl-[acyl-carrier protein]. (3R)-3-Hydroxytetradecanoyl-[acyl-carrier protein] + NADP+ <=> 3-Oxotetradecanoyl-[acp] + NADPH + H+ (R04566, EC 1.1.1.100). Catalysed by 3-oxoacyl-[acyl-carrier protein] reductase: fabG, fabG2.
23) (3R)-3-Hydroxytetradecanoyl-[acyl-carrier protein] <=> trans-Tetradec-2-enoyl-[acp]. (3R)-3-Hydroxytetradecanoyl-[acyl-carrier protein] <=> trans-Tetradec-2-enoyl-[acp] + H2O (R04568, EC 4.2.1.59). Catalysed by 3-hydroxyacyl-[acyl-carrier-protein] dehydratase: fabZ.
24) trans-Tetradec-2-enoyl-[acp] <=> Tetradecanoyl-[acp]. Tetradecanoyl-[acp] + NAD+ <=> trans-Tetradec-2-enoyl-[acp] + NADH + H+ (R04966, EC 1.3.1.9). Catalysed by enoyl-[acyl-carrier protein] reductase II: fabK.
25) Tetradecanoyl-[acp] + Malonyl-[acyl-carrier protein] <=> 3-Oxohexadecanoyl-[acp]. Tetradecanoyl-[acp] + Malonyl-[acyl-carrier protein] <=> 3-Oxohexadecanoyl-[acp] + CO2 + Acyl-carrier protein (R04968, EC 2.3.1.179). Catalysed by 3-oxoacyl-[acyl-carrier-protein] synthase II: fabF.
26) 3-Oxohexadecanoyl-[acp] <=> (3R)-3-Hydroxypalmitoyl-[acyl-carrier protein]. (3R)-3-Hydroxypalmitoyl-[acyl-carrier protein] + NADP+ <=> 3-Oxohexadecanoyl-[acp] + NADPH + H+ (R04543, EC 1.1.1.100). Catalysed by 3-oxoacyl-[acyl-carrier protein] reductase: fabG, fabG2.
27) (3R)-3-Hydroxypalmitoyl-[acyl-carrier protein] <=> trans-Hexadec-2-enoyl-[acp]. (3R)-3-Hydroxypalmitoyl-[acyl-carrier protein] <=> trans-Hexadec-2-enoyl-[acp] + H2O (R04544, EC 4.2.1.59). Catalysed by 3-hydroxyacyl-[acyl-carrier-protein] dehydratase: fabZ.
28) trans-Hexadec-2-enoyl-[acp] <=> Hexadecanoyl-[acp]. Hexadecanoyl-[acp] + NAD+ <=> trans-Hexadec-2-enoyl-[acp] + NADH + H+ (R04969, EC 1.3.1.9). Catalysed by enoyl-[acyl-carrier protein] reductase II: fabK.

Reaction sequence 2
1) Pyruvate <=> (S)-2-Acetolactate. (S)-2-Acetolactate + CO2 <=> 2 Pyruvate (R00226, EC 2.2.1.6). Catalysed by acetolactate synthase I/II/III large subunit: ilvB (Spaf_0509); acetolactate synthase I/III small subunit: ilvH (Spaf_0510).
2) (S)-2-Acetolactate <=> 3-Hydroxy-3-methyl-2-oxobutanoic acid (R05071, EC 1.1.1.86). Catalysed by ketol-acid reductoisomerase: ilvC (Spaf_0511).
3) 3-Hydroxy-3-methyl-2-oxobutanoic acid => (R)-2,3-Dihydroxy-3-methylbutanoate. (R)-2,3-Dihydroxy-3-methylbutanoate + NADP+ <=> 3-Hydroxy-3-methyl-2-oxobutanoic acid + NADPH + H+ (R04440, EC 1.1.1.86). Catalysed by ketol-acid reductoisomerase: ilvC.
- Alternative to steps 2-3: (S)-2-Acetolactate => (R)-2,3-Dihydroxy-3-methylbutanoate. (R)-2,3-Dihydroxy-3-methylbutanoate + NADP+ <=> (S)-2-Acetolactate + NADPH + H+ (R04439, EC 1.1.1.86). Catalysed by ketol-acid reductoisomerase: ilvC.
4) (R)-2,3-Dihydroxy-3-methylbutanoate <=> 3-Methyl-2-oxobutanoic acid. (R)-2,3-Dihydroxy-3-methylbutanoate <=> 3-Methyl-2-oxobutanoic acid + H2O (R04441, EC 4.2.1.9). Catalysed by dihydroxy-acid dehydratase: ilvD (Spaf_0094), ilvD2 (Spaf_1027).
5) 3-Methyl-2-oxobutanoic acid <=> L-Valine. L-Valine + 2-Oxoglutarate <=> 3-Methyl-2-oxobutanoic acid + L-Glutamate (R01214, EC 2.6.1.42). Catalysed by branched-chain amino acid aminotransferase: ilvE (Spaf_0972).
6) New starting compound: 2-Oxobutanoate <=> (S)-2-Aceto-2-hydroxybutanoate. Pyruvate + 2-Oxobutanoate <=> (S)-2-Aceto-2-hydroxybutanoate + CO2 (R08648, EC 2.2.1.6). Catalysed by acetolactate synthase I/II/III large subunit: ilvB; acetolactate synthase I/III small subunit: ilvH.
7) (S)-2-Aceto-2-hydroxybutanoate <=> (R)-3-Hydroxy-3-methyl-2-oxopentanoate (R05069, EC 1.1.1.86). Catalysed by ketol-acid reductoisomerase: ilvC.
8) (R)-3-Hydroxy-3-methyl-2-oxopentanoate => (R)-2,3-Dihydroxy-3-methylpentanoate. (R)-2,3-Dihydroxy-3-methylpentanoate + NADP+ <=> (R)-3-Hydroxy-3-methyl-2-oxopentanoate + NADPH + H+ (R05068, EC 1.1.1.86). Catalysed by ketol-acid reductoisomerase: ilvC.
9) (R)-2,3-Dihydroxy-3-methylpentanoate <=> (S)-3-Methyl-2-oxopentanoic acid. (R)-2,3-Dihydroxy-3-methylpentanoate <=> (S)-3-Methyl-2-oxopentanoic acid + H2O (R05070, EC 4.2.1.9). Catalysed by dihydroxy-acid dehydratase: ilvD, ilvD2.
10) (S)-3-Methyl-2-oxopentanoic acid <=> L-Isoleucine. L-Isoleucine + 2-Oxoglutarate <=> (S)-3-Methyl-2-oxopentanoic acid + L-Glutamate (R02199, EC 2.6.1.42). Catalysed by branched-chain amino acid aminotransferase: ilvE.

Reaction sequence 3
1) 5-Phospho-alpha-D-ribose 1-diphosphate + L-Glutamine <=> 5-Phosphoribosylamine. 5-Phosphoribosylamine + Diphosphate + L-Glutamate <=> L-Glutamine + 5-Phospho-alpha-D-ribose 1-diphosphate + H2O (R01072, EC 2.4.2.14). Catalysed by amidophosphoribosyltransferase: purF (Spaf_0031).
2) 5-Phosphoribosylamine <=> 5'-Phosphoribosylglycinamide. ATP + 5-Phosphoribosylamine + Glycine <=> ADP + Orthophosphate + 5'-Phosphoribosylglycinamide (R04144, EC 6.3.4.13). Catalysed by phosphoribosylamine---glycine ligase: purD (Spaf_0036).
3) 5'-Phosphoribosylglycinamide <=> 5'-Phosphoribosyl-N-formylglycinamide. 10-Formyltetrahydrofolate + 5'-Phosphoribosylglycinamide <=> Tetrahydrofolate + 5'-Phosphoribosyl-N-formylglycinamide (R04325, EC 2.1.2.2). Catalysed by phosphoribosylglycinamide formyltransferase 1: purN (Spaf_0033).
4) 5'-Phosphoribosyl-N-formylglycinamide <=> 2-(Formamido)-N1-(5'-phosphoribosyl)acetamidine. ATP + 5'-Phosphoribosyl-N-formylglycinamide + L-Glutamine + H2O <=> ADP + Orthophosphate + 2-(Formamido)-N1-(5'-phosphoribosyl)acetamidine + L-Glutamate (R04463, EC 6.3.5.3). Catalysed by phosphoribosylformylglycinamidine synthase: purL (Spaf_0030).
5) 2-(Formamido)-N1-(5'-phosphoribosyl)acetamidine <=> Aminoimidazole ribotide. ATP + 2-(Formamido)-N1-(5'-phosphoribosyl)acetamidine <=> ADP + Orthophosphate + Aminoimidazole ribotide (R04208, EC 6.3.3.1). Catalysed by phosphoribosylformylglycinamidine cyclo-ligase: purM (Spaf_0032).
6) Aminoimidazole ribotide <=> 5-Carboxyamino-1-(5-phospho-D-ribosyl)imidazole. ATP + Aminoimidazole ribotide + HCO3- <=> ADP + Orthophosphate + 5-Carboxyamino-1-(5-phospho-D-ribosyl)imidazole (R07404, EC 6.3.4.18). Catalysed by 5-(carboxyamino)imidazole ribonucleotide synthase: purK (Spaf_0039).
7) 5-Carboxyamino-1-(5-phospho-D-ribosyl)imidazole <=> 1-(5-Phospho-D-ribosyl)-5-amino-4-imidazolecarboxylate (R07405, EC 5.4.99.18). Catalysed by 5-(carboxyamino)imidazole ribonucleotide mutase: purE (Spaf_0038).
8) 1-(5-Phospho-D-ribosyl)-5-amino-4-imidazolecarboxylate <=> 1-(5'-Phosphoribosyl)-5-amino-4-(N-succinocarboxamide)-imidazole. ATP + 1-(5-Phospho-D-ribosyl)-5-amino-4-imidazolecarboxylate + L-Aspartate <=> ADP + Orthophosphate + 1-(5'-Phosphoribosyl)-5-amino-4-(N-succinocarboxamide)-imidazole (R04591, EC 6.3.2.6). Catalysed by phosphoribosylaminoimidazole-succinocarboxamide synthase: purC (Spaf_0029).
9) 1-(5'-Phosphoribosyl)-5-amino-4-(N-succinocarboxamide)-imidazole <=> 1-(5'-Phosphoribosyl)-5-amino-4-imidazolecarboxamide. 1-(5'-Phosphoribosyl)-5-amino-4-(N-succinocarboxamide)-imidazole <=> Fumarate + 1-(5'-Phosphoribosyl)-5-amino-4-imidazolecarboxamide (R04559, EC 4.3.2.2). Catalysed by adenylosuccinate lyase: purB (Spaf_0043).
10) 1-(5'-Phosphoribosyl)-5-amino-4-imidazolecarboxamide <=> 1-(5'-Phosphoribosyl)-5-formamido-4-imidazolecarboxamide. 10-Formyltetrahydrofolate + 1-(5'-Phosphoribosyl)-5-amino-4-imidazolecarboxamide <=> Tetrahydrofolate + 1-(5'-Phosphoribosyl)-5-formamido-4-imidazolecarboxamide (R04560, EC 2.1.2.3). Catalysed by phosphoribosylaminoimidazolecarboxamide formyltransferase / IMP cyclohydrolase: purH (Spaf_0034).
11) 1-(5'-Phosphoribosyl)-5-formamido-4-imidazolecarboxamide <=> IMP. IMP + H2O <=> 1-(5'-Phosphoribosyl)-5-formamido-4-imidazolecarboxamide (R01127, EC 3.5.4.10). Catalysed by phosphoribosylaminoimidazolecarboxamide formyltransferase / IMP cyclohydrolase: purH.

Reaction sequence 4
1) alpha-D-Glucose <=> alpha-D-Glucose 6-phosphate. ATP + alpha-D-Glucose <=> ADP + alpha-D-Glucose 6-phosphate (R01786, EC 2.7.1.2). Catalysed by glucokinase: Spaf_1149.
2) alpha-D-Glucose 6-phosphate <=> D-Fructose 6-phosphate (R13199, EC 5.3.1.9). Catalysed by glucose-6-phosphate isomerase: Spaf_1967.
3) D-Fructose 6-phosphate <=> D-Fructose 1,6-bisphosphate. ATP + D-Fructose 6-phosphate <=> ADP + D-Fructose 1,6-bisphosphate (R00756, EC 2.7.1.11). Catalysed by 6-phosphofructokinase 1: Spaf_0782.
4) D-Fructose 1,6-bisphosphate <=> Glycerone phosphate + D-Glyceraldehyde 3-phosphate (R01068, EC 4.1.2.13). Catalysed by fructose-bisphosphate aldolase, class II: fbaA (Spaf_0481).
5) Glycerone phosphate <=> D-Glyceraldehyde 3-phosphate. D-Glyceraldehyde 3-phosphate <=> Glycerone phosphate (R01015, EC 5.3.1.1). Catalysed by triosephosphate isomerase (TIM): tpiA (Spaf_1438).
6) D-Glyceraldehyde 3-phosphate <=> 3-Phospho-D-glyceroyl phosphate. D-Glyceraldehyde 3-phosphate + Orthophosphate + NAD+ <=> 3-Phospho-D-glyceroyl phosphate + NADH + H+ (R01061, EC 1.2.1.12). Catalysed by glyceraldehyde 3-phosphate dehydrogenase (phosphorylating): gapA (Spaf_1898).
7) 3-Phospho-D-glyceroyl phosphate <=> 3-Phospho-D-glycerate. ATP + 3-Phospho-D-glycerate <=> ADP + 3-Phospho-D-glyceroyl phosphate (R01512, EC 2.7.2.3). Catalysed by phosphoglycerate kinase: Spaf_1894.
8) 3-Phospho-D-glycerate <=> 2-Phospho-D-glycerate. 2-Phospho-D-glycerate <=> 3-Phospho-D-glycerate (R01518, EC 5.4.2.11). Catalysed by 2,3-bisphosphoglycerate-dependent phosphoglycerate mutase: Spaf_0248, Spaf_0483, pgaM3 (Spaf_0617).
9) 2-Phospho-D-glycerate <=> Phosphoenolpyruvate. 2-Phospho-D-glycerate <=> Phosphoenolpyruvate + H2O (R00658, EC 4.2.1.11). Catalysed by enolase 1/2/3: Spaf_1415.
10) Phosphoenolpyruvate <=> Pyruvate. ATP + Pyruvate <=> ADP + Phosphoenolpyruvate (R00200, EC 2.7.1.40). Catalysed by pyruvate kinase: Spaf_0783.

Reaction sequence 5 (genes listed for only part of it)
1) L-Aspartate <=> 4-Phospho-L-aspartate. ATP + L-Aspartate <=> ADP + 4-Phospho-L-aspartate (R00480, EC 2.7.2.4). Catalysed by aspartate kinase: lysC (Spaf_0150).
2) 4-Phospho-L-aspartate <=> L-Aspartate 4-semialdehyde. L-Aspartate 4-semialdehyde + Orthophosphate + NADP+ <=> 4-Phospho-L-aspartate + NADPH + H+ (R02291, EC 1.2.1.11). Catalysed by aspartate-semialdehyde dehydrogenase: Spaf_1077.
3) L-Aspartate 4-semialdehyde <=> L-Homoserine. L-Homoserine + NAD+ <=> L-Aspartate 4-semialdehyde + NADH + H+ (R01773, EC 1.1.1.3). Catalysed by homoserine dehydrogenase: thrA (Spaf_1284). Alternatively: L-Homoserine + NADP+ <=> L-Aspartate 4-semialdehyde + NADPH + H+ (R01775, EC 1.1.1.3). Catalysed by homoserine dehydrogenase: thrA.
4) L-Homoserine <=> O-Succinyl-L-homoserine. Succinyl-CoA + L-Homoserine <=> CoA + O-Succinyl-L-homoserine (R01777, EC 2.3.1.46). Catalysed by homoserine O-succinyltransferase/O-acetyltransferase: metA (Spaf_1361).
5) O-Succinyl-L-homoserine <=> L-Cystathionine. O-Succinyl-L-homoserine + L-Cysteine <=> L-Cystathionine + Succinate (R03260, EC 2.5.1.48). Catalysed by cystathionine gamma-synthase: metB (Spaf_1549).
6) From the product of step 3: L-Homoserine <=> O-Phospho-L-homoserine. ATP + L-Homoserine <=> ADP + O-Phospho-L-homoserine (R01771, EC 2.7.1.39). Catalysed by homoserine kinase: thrB (Spaf_1283).
7) O-Phospho-L-homoserine <=> L-Cystathionine. Reaction R13363. No gene is listed for this step.
8) L-Cystathionine <=> L-Homocysteine. L-Cystathionine + H2O <=> L-Homocysteine + Ammonia + Pyruvate (R01286, EC 4.4.1.13). Catalysed by cysteine-S-conjugate beta-lyase: patB (Spaf_1548).
9) L-Homocysteine <=> L-Methionine. 5-Methyltetrahydropteroyltri-L-glutamate + L-Homocysteine <=> Tetrahydropteroyltri-L-glutamate + L-Methionine (R04405, EC 2.1.1.14). Catalysed by 5-methyltetrahydropteroyltriglutamate--homocysteine methyltransferase: metE (Spaf_1726).

Reaction sequence 6
1) D-Fructose 6-phosphate <=> D-Glucosamine 6-phosphate. L-Glutamine + D-Fructose 6-phosphate <=> L-Glutamate + D-Glucosamine 6-phosphate (R00768, EC 2.6.1.16). Catalysed by glutamine---fructose-6-phosphate transaminase (isomerizing): glmS (Spaf_0373).
2) D-Glucosamine 6-phosphate <=> alpha-D-Glucosamine 1-phosphate. alpha-D-Glucosamine 1-phosphate <=> D-Glucosamine 6-phosphate (R02060, EC 5.4.2.10). Catalysed by phosphoglucosamine mutase: glmM (Spaf_0764).
3) alpha-D-Glucosamine 1-phosphate <=> N-Acetyl-alpha-D-glucosamine 1-phosphate. Acetyl-CoA + alpha-D-Glucosamine 1-phosphate <=> CoA + N-Acetyl-alpha-D-glucosamine 1-phosphate (R05332, EC 2.3.1.157). Catalysed by bifunctional UDP-N-acetylglucosamine pyrophosphorylase / glucosamine-1-phosphate N-acetyltransferase: glmU (Spaf_0674).
4) N-Acetyl-alpha-D-glucosamine 1-phosphate <=> UDP-N-acetyl-alpha-D-glucosamine. UTP + N-Acetyl-alpha-D-glucosamine 1-phosphate <=> Diphosphate + UDP-N-acetyl-alpha-D-glucosamine (R00416, EC 2.7.7.23). Catalysed by bifunctional UDP-N-acetylglucosamine pyrophosphorylase / glucosamine-1-phosphate N-acetyltransferase: glmU.
5) UDP-N-acetyl-alpha-D-glucosamine <=> UDP-N-acetyl-3-(1-carboxyvinyl)-D-glucosamine. Phosphoenolpyruvate + UDP-N-acetyl-alpha-D-glucosamine <=> UDP-N-acetyl-3-(1-carboxyvinyl)-D-glucosamine + Orthophosphate (R00660, EC 2.5.1.7). Catalysed by UDP-N-acetylglucosamine 1-carboxyvinyltransferase: murA (Spaf_0749), murA2 (Spaf_0844).
6) UDP-N-acetyl-3-(1-carboxyvinyl)-D-glucosamine <=> UDP-N-acetylmuramate. UDP-N-acetylmuramate + NAD+ <=> UDP-N-acetyl-3-(1-carboxyvinyl)-D-glucosamine + NADH + H+ (R03191, EC 1.3.1.98). Catalysed by UDP-N-acetylmuramate dehydrogenase: murB (Spaf_1281). Alternatively: UDP-N-acetylmuramate + NADP+ <=> UDP-N-acetyl-3-(1-carboxyvinyl)-D-glucosamine + NADPH + H+ (R03192, EC 1.3.1.98). Catalysed by UDP-N-acetylmuramate dehydrogenase: murB.

Reaction sequence 7
1) Chorismate <=> Anthranilate. Chorismate + Ammonia <=> Anthranilate + Pyruvate + H2O (R00985, EC 4.1.3.27). Catalysed by anthranilate synthase component I: trpE (Spaf_0105); anthranilate synthase component II: trpG (Spaf_0106). Alternatively: Chorismate + L-Glutamine <=> Anthranilate + Pyruvate + L-Glutamate (R00986, EC 4.1.3.27). Catalysed by anthranilate synthase component I: trpE; anthranilate synthase component II: trpG.
2) Anthranilate <=> N-(5-Phospho-D-ribosyl)anthranilate. N-(5-Phospho-D-ribosyl)anthranilate + Diphosphate <=> Anthranilate + 5-Phospho-alpha-D-ribose 1-diphosphate (R01073, EC 2.4.2.18). Catalysed by anthranilate phosphoribosyltransferase: trpD (Spaf_0107).
3) N-(5-Phospho-D-ribosyl)anthranilate <=> 1-(2-Carboxyphenylamino)-1-deoxy-D-ribulose 5-phosphate (R03509, EC 5.3.1.24). Catalysed by phosphoribosylanthranilate isomerase: trpF (Spaf_0109).
4) 1-(2-Carboxyphenylamino)-1-deoxy-D-ribulose 5-phosphate <=> Indoleglycerol phosphate. 1-(2-Carboxyphenylamino)-1-deoxy-D-ribulose 5-phosphate <=> Indoleglycerol phosphate + CO2 + H2O (R03508, EC 4.1.1.48). Catalysed by indole-3-glycerol phosphate synthase: trpC (Spaf_0108).
5) Indoleglycerol phosphate <=> L-Tryptophan. L-Serine + Indoleglycerol phosphate <=> L-Tryptophan + D-Glyceraldehyde 3-phosphate + H2O (R02722, EC 4.2.1.20). Catalysed by tryptophan synthase alpha chain: trpA (Spaf_0112); tryptophan synthase beta chain: trpB (Spaf_0110), trpB2 (Spaf_0576).

Reaction sequence 8 (genes listed for only part of it)
1) L-Histidine <=> Urocanate. L-Histidine <=> Urocanate + Ammonia (R01168, EC 4.3.1.3). Catalysed by histidine ammonia-lyase: hutH (Spaf_1722).
2) Urocanate <=> 4-Imidazolone-5-propanoate. 4-Imidazolone-5-propanoate <=> Urocanate + H2O (R02914, EC 4.2.1.49). Catalysed by urocanate hydratase: hutU (Spaf_1716).
3) 4-Imidazolone-5-propanoate <=> N-Formimino-L-glutamate. 4-Imidazolone-5-propanoate + H2O <=> N-Formimino-L-glutamate (R02288, EC 3.5.2.7). Catalysed by imidazolonepropionase: hutI (Spaf_1715).
4) N-Formimino-L-glutamate <=> N-Formyl-L-glutamate. Reaction R02286. No gene is listed for this step.
5) N-Formyl-L-glutamate <=> L-Glutamate. Reaction R00525. No gene is listed for this step.
- Alternative to steps 4-5: N-Formimino-L-glutamate <=> L-Glutamate. N-Formimino-L-glutamate + H2O <=> L-Glutamate + Formamide (R02285, EC 3.5.3.8). Catalysed by formiminoglutamase: hutG (Spaf_1723). Alternatively: 5-Formiminotetrahydrofolate + L-Glutamate <=> Tetrahydrofolate + N-Formimino-L-glutamate (R02287, EC 2.1.2.5). Catalysed by glutamate formiminotransferase / 5-formyltetrahydrofolate cyclo-ligase: Spaf_1717.

Reaction sequence 9
1) beta-D-Glucose 6-phosphate <=> D-Glucono-1,5-lactone 6-phosphate. beta-D-Glucose 6-phosphate + NADP+ <=> D-Glucono-1,5-lactone 6-phosphate + NADPH + H+ (R02736, EC 1.1.1.363, 1.1.1.49). Catalysed by glucose-6-phosphate 1-dehydrogenase: Spaf_1471. Alternatively: beta-D-Glucose 6-phosphate + NAD+ <=> D-Glucono-1,5-lactone 6-phosphate + NADH + H+ (R10907, EC 1.1.1.363). Catalysed by glucose-6-phosphate 1-dehydrogenase: Spaf_1471.
2) D-Glucono-1,5-lactone 6-phosphate <=> 6-Phospho-D-gluconate. D-Glucono-1,5-lactone 6-phosphate + H2O <=> 6-Phospho-D-gluconate (R02035, EC 3.1.1.31). Catalysed by 6-phosphogluconolactonase: Spaf_1413.
3) 6-Phospho-D-gluconate <=> D-Ribulose 5-phosphate. 6-Phospho-D-gluconate + NADP+ <=> D-Ribulose 5-phosphate + CO2 + NADPH + H+ (R01528, EC 1.1.1.44). Catalysed by 6-phosphogluconate dehydrogenase: Spaf_1618. Alternatively: 6-Phospho-D-gluconate + NAD+ <=> D-Ribulose 5-phosphate + CO2 + NADH + H+ (R10221, EC 1.1.1.343). Catalysed by 6-phosphogluconate dehydrogenase: Spaf_1618.

Reaction sequence 10
1) Tetrahydrofolate <=> 5,10-Methylenetetrahydrofolate. 5,10-Methylenetetrahydrofolate + Glycine + H2O <=> Tetrahydrofolate + L-Serine (R00945, EC 2.1.2.1). Catalysed by glycine hydroxymethyltransferase: glyA (Spaf_1033).
2) 5,10-Methylenetetrahydrofolate <=> 5,10-Methenyltetrahydrofolate. 5,10-Methylenetetrahydrofolate + NADP+ <=> 5,10-Methenyltetrahydrofolate + NADPH (R01220, EC 1.5.1.5). Catalysed by methylenetetrahydrofolate dehydrogenase (NADP+) / methenyltetrahydrofolate cyclohydrolase: folD (Spaf_0598).
3) 5,10-Methenyltetrahydrofolate <=> 10-Formyltetrahydrofolate. 5,10-Methenyltetrahydrofolate + H2O <=> 10-Formyltetrahydrofolate + H+ (R01655, EC 3.5.4.9). Catalysed by methylenetetrahydrofolate dehydrogenase (NADP+) / methenyltetrahydrofolate cyclohydrolase: folD; methenyltetrahydrofolate cyclohydrolase: Spaf_1718.
4) 10-Formyltetrahydrofolate <=> Tetrahydrofolate. Tetrahydrofolate + Formate + ATP <=> ADP + Orthophosphate + 10-Formyltetrahydrofolate (R00943, EC 6.3.4.3). Catalysed by formate--tetrahydrofolate ligase: Spaf_1002, Spaf_1719.

Reaction sequence 11
1) Pantothenate <=> D-4'-Phosphopantothenate. ATP + Pantothenate <=> ADP + D-4'-Phosphopantothenate (R03018, EC 2.7.1.33). Catalysed by type I pantothenate kinase: coaA (Spaf_1224).
2) D-4'-Phosphopantothenate <=> (R)-4'-Phosphopantothenoyl-L-cysteine. CTP + D-4'-Phosphopantothenate + L-Cysteine <=> CMP + Diphosphate + (R)-4'-Phosphopantothenoyl-L-cysteine (R04231, EC 6.3.2.5). Catalysed by phosphopantothenate---cysteine ligase (CTP): Spaf_1001.
3) (R)-4'-Phosphopantothenoyl-L-cysteine <=> Pantetheine 4'-phosphate. (R)-4'-Phosphopantothenoyl-L-cysteine <=> Pantetheine 4'-phosphate + CO2 (R03269, EC 4.1.1.36). Catalysed by phosphopantothenoylcysteine decarboxylase: Spaf_1000.
4) Pantetheine 4'-phosphate <=> Dephospho-CoA. ATP + Pantetheine 4'-phosphate <=> Diphosphate + Dephospho-CoA (R03035, EC 2.7.7.3). Catalysed by pantetheine-phosphate adenylyltransferase: coaD (Spaf_0566).
5) Dephospho-CoA <=> CoA. ATP + Dephospho-CoA <=> ADP + CoA (R00130, EC 2.7.1.24). Catalysed by dephospho-CoA kinase: coaE (Spaf_1502).

Reaction sequence 12
1) D-Galactose <=> alpha-D-Galactose (R10619, EC 5.1.3.3). Catalysed by aldose 1-epimerase: galM (Spaf_0052).
2) alpha-D-Galactose <=> alpha-D-Galactose 1-phosphate. ATP + alpha-D-Galactose <=> ADP + alpha-D-Galactose 1-phosphate (R01092, EC 2.7.1.6). Catalysed by galactokinase: galK (Spaf_1315).
3) alpha-D-Galactose 1-phosphate + UDP-glucose <=> UDP-alpha-D-galactose + D-Glucose 1-phosphate. UDP-glucose + alpha-D-Galactose 1-phosphate <=> D-Glucose 1-phosphate + UDP-alpha-D-galactose (R00955, EC 2.7.7.12). Catalysed by UDPglucose--hexose-1-phosphate uridylyltransferase: galT (Spaf_1313).
4) UDP-alpha-D-galactose <=> UDP-glucose. UDP-glucose <=> UDP-alpha-D-galactose (R00291, EC 5.1.3.2). Catalysed by UDP-glucose 4-epimerase: galE (Spaf_1312).

Reaction sequence 13
1) 3-Methyl-2-oxobutanoic acid + Acetyl-CoA <=> alpha-Isopropylmalate. alpha-Isopropylmalate + CoA <=> Acetyl-CoA + 3-Methyl-2-oxobutanoic acid + H2O (R01213, EC 2.3.3.13). Catalysed by 2-isopropylmalate synthase: leuA (Spaf_0961).
2) alpha-Isopropylmalate => (2R,3S)-3-Isopropylmalate. alpha-Isopropylmalate <=> 2-Isopropylmaleate + H2O (R03968, EC 4.2.1.33). Catalysed by 3-isopropylmalate/(R)-2-methylmalate dehydratase large subunit: leuC (Spaf_0964); 3-isopropylmalate/(R)-2-methylmalate dehydratase small subunit: leuD (Spaf_0965). Then: (2R,3S)-3-Isopropylmalate <=> 2-Isopropylmaleate + H2O (R04001, EC 4.2.1.33). Catalysed by 3-isopropylmalate/(R)-2-methylmalate dehydratase large subunit: leuC; 3-isopropylmalate/(R)-2-methylmalate dehydratase small subunit: leuD.
3) (2R,3S)-3-Isopropylmalate <=> 4-Methyl-2-oxopentanoate. (2R,3S)-3-Isopropylmalate + NAD+ <=> (2S)-2-Isopropyl-3-oxosuccinate + NADH + H+ (R04426, EC 1.1.1.85). Catalysed by 3-isopropylmalate dehydrogenase: leuB (Spaf_0962). Then: 4-Methyl-2-oxopentanoate + CO2 <=> (2S)-2-Isopropyl-3-oxosuccinate (R01652). Non-enzymatic.

Reaction sequence 14 (genes listed for only part of it)
1) Acetyl-CoA <=> Malonyl-CoA. ATP + Acetyl-CoA + HCO3- <=> ADP + Orthophosphate + Malonyl-CoA (R00742, EC 6.4.1.2). Catalysed by acetyl-CoA carboxylase, biotin carboxylase subunit: accC (Spaf_0161); acetyl-CoA carboxylase carboxyl transferase subunit alpha: accA (Spaf_0163); acetyl-CoA carboxylase carboxyl transferase subunit beta: accD (Spaf_0162); acetyl-CoA carboxylase biotin carboxyl carrier protein: accB (Spaf_0159).
2) Malonyl-CoA <=> Malonyl-[acyl-carrier protein]. Malonyl-CoA + Acyl-carrier protein <=> CoA + Malonyl-[acyl-carrier protein] (R01626, EC 2.3.1.39). Catalysed by [acyl-carrier-protein] S-malonyltransferase: fabD (Spaf_0156).
3) From the substrate of step 1: Acetyl-CoA <=> Acetyl-[acyl-carrier protein]. Reaction R01624. No gene is listed for this step.
4) Acetyl-[acyl-carrier protein] + Malonyl-[acyl-carrier protein] <=> Acetoacetyl-[acp]. Reaction R04355 (fabF), as in step 1 of reaction sequence 1.
- Alternative to steps 3-4: Acetyl-CoA + Malonyl-[acyl-carrier protein] <=> Acetoacetyl-[acp]. Acetyl-CoA + Malonyl-[acyl-carrier protein] <=> Acetoacetyl-[acp] + CoA + CO2 (R10707, EC 2.3.1.180). Catalysed by 3-oxoacyl-[acyl-carrier-protein] synthase III: fabH (Spaf_0153), Spaf_1045.

Reaction sequence 15
1) D-Glucose 1-phosphate <=> dTDP-glucose. dTTP + D-Glucose 1-phosphate <=> Diphosphate + dTDP-glucose (R02328, EC 2.7.7.24). Catalysed by glucose-1-phosphate thymidylyltransferase: cps19fN (Spaf_1352).
2) dTDP-glucose <=> dTDP-4-oxo-6-deoxy-D-glucose. dTDP-glucose <=> dTDP-4-oxo-6-deoxy-D-glucose + H2O (R06513, EC 4.2.1.46). Catalysed by dTDP-glucose 4,6-dehydratase: cps19fL (Spaf_1350).
3) dTDP-4-oxo-6-deoxy-D-glucose <=> dTDP-4-dehydro-beta-L-rhamnose (R06514, EC 5.1.3.13). Catalysed by dTDP-4-dehydrorhamnose 3,5-epimerase: cps19fO (Spaf_1351).
4) dTDP-4-dehydro-beta-L-rhamnose <=> dTDP-L-rhamnose. dTDP-L-rhamnose + NADP+ <=> dTDP-4-dehydro-beta-L-rhamnose + NADPH + H+ (R02777, EC 1.1.1.133). Catalysed by dTDP-4-dehydrorhamnose reductase: cps19fM (Spaf_0821).

Reaction sequence 16 (genes listed for only part of it)
1) D-Glucose 1-phosphate <=> UDP-glucose. UTP + D-Glucose 1-phosphate <=> Diphosphate + UDP-glucose (R00289, EC 2.7.7.9). Catalysed by UTP--glucose-1-phosphate uridylyltransferase: galU (Spaf_1954).
2) UDP-glucose <=> Amylose. Reaction R00292. No gene is listed for this step.
3) From the substrate of step 1: D-Glucose 1-phosphate <=> ADP-glucose. ATP + D-Glucose 1-phosphate <=> Diphosphate + ADP-glucose (R00948, EC 2.7.7.27). Catalysed by glucose-1-phosphate adenylyltransferase: glgC (Spaf_0736), glgC2 (Spaf_0737).
4) ADP-glucose <=> Amylose. ADP-glucose + Amylose <=> ADP + Amylose (R02421, EC 2.4.1.21). Catalysed by starch synthase: glgA (Spaf_0738).
5) Amylose <=> Starch (R02110, EC 2.4.1.18). Catalysed by 1,4-alpha-glucan branching enzyme: glgB (Spaf_0735).

Reaction sequence 17
1) Dimethylallyl diphosphate + Isopentenyl diphosphate <=> Geranyl diphosphate. Dimethylallyl diphosphate + Isopentenyl diphosphate <=> Diphosphate + Geranyl diphosphate (R01658, EC 2.5.1.1). Catalysed by geranylgeranyl diphosphate synthase, type II: ispA (Spaf_0609).
2) Geranyl diphosphate + Isopentenyl diphosphate <=> trans,trans-Farnesyl diphosphate. Geranyl diphosphate + Isopentenyl diphosphate <=> Diphosphate + trans,trans-Farnesyl diphosphate (R02003, EC 2.5.1.10). Catalysed by geranylgeranyl diphosphate synthase, type II: ispA.
3) trans,trans-Farnesyl diphosphate + Isopentenyl diphosphate <=> Geranylgeranyl diphosphate. trans,trans-Farnesyl diphosphate + Isopentenyl diphosphate <=> Diphosphate + Geranylgeranyl diphosphate (R02061, EC 2.5.1.29). Catalysed by geranylgeranyl diphosphate synthase, type II: ispA.

Reaction sequence 18
1) L-Glutamate <=> L-Glutamyl 5-phosphate. ATP + L-Glutamate <=> ADP + L-Glutamyl 5-phosphate (R00239, EC 2.7.2.11). Catalysed by glutamate 5-kinase: proB (Spaf_1247).
2) L-Glutamyl 5-phosphate <=> L-Glutamate 5-semialdehyde. L-Glutamate 5-semialdehyde + Orthophosphate + NADP+ <=> L-Glutamyl 5-phosphate + NADPH + H+ (R03313, EC 1.2.1.41). Catalysed by glutamate-5-semialdehyde dehydrogenase: proA (Spaf_1246).
3) L-Glutamate 5-semialdehyde <=> (S)-1-Pyrroline-5-carboxylate. L-Glutamate 5-semialdehyde <=> (S)-1-Pyrroline-5-carboxylate + H2O (R03314). Non-enzymatic.
4) (S)-1-Pyrroline-5-carboxylate <=> L-Proline. L-Proline + NADP+ <=> (S)-1-Pyrroline-5-carboxylate + NADPH + H+ (R01251, EC 1.5.1.2). Catalysed by pyrroline-5-carboxylate reductase: proC (Spaf_1245).

Reaction sequence 19
1) Carbamoyl phosphate + L-Ornithine <=> L-Citrulline. Carbamoyl phosphate + L-Ornithine <=> Orthophosphate + L-Citrulline (R01398, EC 2.1.3.3). Catalysed by ornithine carbamoyltransferase: arcB (Spaf_0714).

This pathway is Metabolic pathways - Streptococcus parasanguinis FW213.
KEGG pathway scf01100
Class: Pathway map
